One subsystem of Path2Models BMID000000141942, a genome-scale metabolic model of Xanthomonas campestris pv. campestris (strain 8004): 12 reactions and 10 genes.
The model assigns no subsystems; reactions are grouped by the KEGG pathway of their KEGG reaction, so a group may be only a fragment of its pathway. Arrows are two-way because the pipeline did not curate directions.

1. trans-1,3-Dichloropropene chlorohydrolase, EC 3.8.1.5
   H2O + (E)-1,3-dichloropropene <-> H(+) + Cl(-) + 3-chloroprop-2-en-1-ol  (intracellular)
   Genes: XC_0226
   KEGG R05367

2. trans-3-Chloro-2-propene-1-ol:NAD+ oxidoreductase, EC 1.1.1.1
   H(+) + NADH(2-) + trans-3-Chloroallyl aldehyde <-> 3-chloroprop-2-en-1-ol + NAD(+)  (intracellular)
   Genes: XC_0686 or XC_0775
   KEGG R05233

3. R05351, EC 1.1.1.-
   H(+) + NADH(2-) + acetyl-CoA(4-) <-> CoA + oxirane + NAD(+)  (intracellular)
   Genes: XC_0320
   KEGG R05351

4. cis-3-chloro-2-propene-1-ol:NAD+ oxidoreductase, EC 1.1.1.1
   H(+) + NADH(2-) + cis-3-Chloroallyl aldehyde <-> cis-3-chloroprop-2-en-1-ol + NAD(+)  (intracellular)
   Genes: XC_0686 or XC_0775
   KEGG R05234

5. cis-1,3-Dichloropropene chlorohydrolase, EC 3.8.1.5
   H2O + (Z)-1,3-dichloropropene <-> H(+) + Cl(-) + cis-3-chloroprop-2-en-1-ol  (intracellular)
   Genes: XC_0226
   KEGG R05368

6. 1,2-Dichloroethane halidohydrolase, EC 3.8.1.5
   H2O + 1,2-dichloroethane <-> H(+) + 2-chloroethanol + Cl(-)  (intracellular)
   Genes: XC_0226 or MetaCyc_GCQG_223_MONOMER
   KEGG R05284

7. toluene dioxygenase, EC 1.14.12.11
   4 H(+) + 3 Cl(-) + glyoxylate + NAD(+) <-> H(+) + NADH(2-) + trichloroethene + H2O + dioxygen  (intracellular)
   Genes: XC_1342
   KEGG R09151

8. toluene dioxygenase, EC 1.14.12.11
   5 H(+) + 2 formate + 3 Cl(-) + NAD(+) <-> H(+) + NADH(2-) + trichloroethene + 2 H2O + dioxygen  (intracellular)
   Genes: XC_1342
   KEGG R09152

9. Chloroacetaldehyde:NAD+ oxidoreductase, EC 1.2.1.-, 1.2.1.3
   2 H(+) + NADH(2-) + chloroacetate <-> chloroacetaldehyde + H2O + NAD(+)  (intracellular)
   Genes: XC_0104 or XC_2445 or XC_3421 or MetaCyc_GCQG_102_MONOMER
   KEGG R05286

10. Chloroacetic acid halidohydrolase, EC 3.8.1.10, 3.8.1.2, 3.8.1.3, 3.8.1.9
   H(+) + glycolate + Cl(-) <-> chloroacetate + H2O  (intracellular)
   KEGG R05287

11. R05237, EC 1.2.1.3
   H2O + trans-3-Chloroallyl aldehyde <-> 2 H(+) + 3-chloroacrylate  (intracellular)
   Genes: XC_0104 or XC_2445 or XC_3421
   KEGG R05237

12. R05238, EC 1.2.1.3
   H2O + cis-3-Chloroallyl aldehyde <-> 2 H(+) + cis-3-Chloroacrylic acid  (intracellular)
   Genes: XC_0104 or XC_2445 or XC_3421
   KEGG R05238

Subsystem: Chloroalkane and chloroalkene degradation